# Glycine, serine and threonine metabolism - Staphylococcus aureus subsp. aureus Mu50 (MRSA/VISA)
KEGG pathway sav00260
Organism: Staphylococcus aureus subsp. aureus Mu50 (MRSA/VISA) (Prokaryotes > Bacteria > Bacilli > Staphylococcus)
Projected from a reference pathway through KEGG orthologs, so not all of it need apply to this organism.
Class: Metabolism > Amino acid metabolism

Serine is derived from 3-phospho-D-glycerate, an intermediate of glycolysis, and glycine is derived from serine. Threonine is an essential amino acid, which animals cannot synthesize. In bacteria and plants, threonine is derived from aspartate.

Threonine biosynthesis, aspartate => homoserine => threonine (module M00018, complete in this genome):
(1) L-Aspartate => 4-Phospho-L-aspartate. ATP + L-Aspartate <=> ADP + 4-Phospho-L-aspartate (R00480, EC 2.7.2.4). Catalysed by aspartate kinase: SAV1327, lysC (SAV1393).
(2) 4-Phospho-L-aspartate => L-Aspartate 4-semialdehyde. L-Aspartate 4-semialdehyde + Orthophosphate + NADP+ <=> 4-Phospho-L-aspartate + NADPH + H+ (R02291, EC 1.2.1.11). Catalysed by aspartate-semialdehyde dehydrogenase: asd (SAV1394).
(3) L-Aspartate 4-semialdehyde <=> L-Homoserine. L-Homoserine + NAD+ <=> L-Aspartate 4-semialdehyde + NADH + H+ (R01773, EC 1.1.1.3). Catalysed by homoserine dehydrogenase: dhoM (SAV1328). Alternatively: L-Homoserine + NADP+ <=> L-Aspartate 4-semialdehyde + NADPH + H+ (R01775, EC 1.1.1.3). Catalysed by homoserine dehydrogenase: dhoM.
(4) L-Homoserine => O-Phospho-L-homoserine. ATP + L-Homoserine <=> ADP + O-Phospho-L-homoserine (R01771, EC 2.7.1.39). Catalysed by homoserine kinase: thrB (SAV1330).
(5) O-Phospho-L-homoserine => L-Threonine. O-Phospho-L-homoserine + H2O <=> L-Threonine + Orthophosphate (R01466, EC 4.2.3.1). Catalysed by threonine synthase: thrC (SAV1329).

Betaine biosynthesis, choline => betaine (module M00555, complete in this genome):
(1) Choline => Betaine aldehyde. Choline + Acceptor <=> Betaine aldehyde + Reduced acceptor (R01025, EC 1.1.99.1). Catalysed by choline dehydrogenase: betA (SAV2612).
(2) Betaine aldehyde => Betaine. Betaine aldehyde + NAD+ + H2O <=> Betaine + NADH + 2 H+ (R02565, EC 1.2.1.8). Catalysed by betaine-aldehyde dehydrogenase: gbsA (SAV2613). Alternatively: Betaine aldehyde + NADP+ + H2O <=> Betaine + NADPH + 2 H+ (R02566, EC 1.2.1.8). Catalysed by betaine-aldehyde dehydrogenase: gbsA.

Glycine cleavage system (module M00621, complete in this genome):
(1) Glycine + Lipoylprotein <=> [Protein]-S8-aminomethyldihydrolipoyllysine + CO2 (R03425, EC 1.4.4.2). Catalysed by glycine cleavage system P protein (glycine dehydrogenase) subunit 1: SAV1536; glycine cleavage system P protein (glycine dehydrogenase) subunit 2: SAV1535.
(2) [Protein]-S8-aminomethyldihydrolipoyllysine + Tetrahydrofolate <=> Dihydrolipoylprotein + 5,10-Methylenetetrahydrofolate + Ammonia (R04125, EC 2.1.2.10). Catalysed by glycine cleavage system T protein (aminomethyltransferase): SAV1537.
(3) Dihydrolipoylprotein => Lipoylprotein. Dihydrolipoylprotein + NAD+ <=> Lipoylprotein + NADH + H+ (R03815, EC 1.8.1.4). Catalysed by dihydrolipoyl dehydrogenase: pdhD (SAV1096), SAV1518.
(4) From the substrate of step 2: Glycine + Tetrahydrofolate => Ammonia + 5,10-Methylenetetrahydrofolate. Glycine + Tetrahydrofolate + NAD+ <=> 5,10-Methylenetetrahydrofolate + Ammonia + CO2 + NADH + H+ (R01221, EC 1.4.1.27). Catalysed by glycine cleavage system P protein (glycine dehydrogenase) subunit 1: SAV1536; glycine cleavage system P protein (glycine dehydrogenase) subunit 2: SAV1535; dihydrolipoyl dehydrogenase: pdhD, SAV1518; glycine cleavage system T protein (aminomethyltransferase): SAV1537; glycine cleavage system H protein: SAV0833.

Further reactions:
Glycine <=> L-Serine. 5,10-Methylenetetrahydrofolate + Glycine + H2O <=> Tetrahydrofolate + L-Serine (R00945, EC 2.1.2.1). Catalysed by glycine hydroxymethyltransferase: glyA (SAV2113).
L-Serine => Pyruvate. L-Serine <=> Pyruvate + Ammonia (R00220, EC 4.3.1.17, 4.3.1.19). Catalysed by L-serine dehydratase: SAV2530, SAV2531; threonine dehydratase: SAV1438, ilvA (SAV2061).
3-Phospho-D-glycerate <=> 3-Phosphonooxypyruvate. 3-Phospho-D-glycerate + NAD+ <=> 3-Phosphonooxypyruvate + NADH + H+ (R01513, EC 1.1.1.95). Catalysed by D-3-phosphoglycerate dehydrogenase / 2-oxoglutarate reductase: serA (SAV1724).
L-Cystathionine <=> L-Cysteine. L-Cystathionine + H2O <=> L-Cysteine + Ammonia + 2-Oxobutanoate (R01001, EC 4.4.1.1). Catalysed by cystathionine gamma-lyase / homocysteine desulfhydrase: yrhB (SAV0460).
L-Threonine <=> Glycine. L-Threonine <=> Glycine + Acetaldehyde (R00751, EC 4.1.2.48). Catalysed by threonine aldolase: SAV1315.
Glycine <=> L-2-Amino-3-oxobutanoic acid. Acetyl-CoA + Glycine <=> CoA + L-2-Amino-3-oxobutanoic acid (R00371, EC 2.3.1.29). Catalysed by glycine C-acetyltransferase: SAV0550.
Glycine <=> L-Allothreonine. L-Allothreonine <=> Glycine + Acetaldehyde (R06171, EC 4.1.2.48). Catalysed by threonine aldolase: SAV1315.
L-Threonine => 2-Oxobutanoate. L-Threonine <=> 2-Oxobutanoate + Ammonia (R00996, EC 4.3.1.19). Catalysed by threonine dehydratase: SAV1438, ilvA.
L-Serine => L-Tryptophan. L-Serine + Indoleglycerol phosphate <=> L-Tryptophan + D-Glyceraldehyde 3-phosphate + H2O (R02722, EC 4.2.1.20). Catalysed by tryptophan synthase alpha chain: trpA (SAV1373); tryptophan synthase beta chain: trpB (SAV1372).
D-Glycerate => 2-Phospho-D-glycerate. D-Glycerate + ATP <=> 2-Phospho-D-glycerate + ADP (R08572, EC 2.7.1.165). Catalysed by glycerate 2-kinase: SAV0742, SAV2432.
2-Phospho-D-glycerate <=> 3-Phospho-D-glycerate (R01518, EC 5.4.2.11, 5.4.2.12). Catalysed by 2,3-bisphosphoglycerate-dependent phosphoglycerate mutase: SAV0376, SAV2416; 2,3-bisphosphoglycerate-independent phosphoglycerate mutase: pgm (SAV0775).

Modules complete in this genome:
Threonine biosynthesis, aspartate => homoserine => threonine (M00018)
Betaine biosynthesis, choline => betaine (M00555)
Glycine cleavage system (M00621)
